Porphyrin and chlorophyll metabolism in Methanosphaerula palustris (strain ATCC BAA-1556 / DSM 19958 / E1-9c)
Subsystem of Path2Models BMID000000141728, a genome-scale metabolic model of Methanosphaerula palustris (strain ATCC BAA-1556 / DSM 19958 / E1-9c). It holds 38 reactions and 45 genes.
The model assigns no subsystems; reactions are grouped by the KEGG pathway of their KEGG reaction, so a group may be only a fragment of its pathway. Arrows are two-way because the pipeline did not curate directions.

reaction | equation | compartment | EC | gene rule | PMID
MNXR5289_i: Uroporphyrinogen I carboxy-lyase | 4 H(+) + uroporphyrinogen I <=> 4 CO(2) + coproporphyrinogen I | intracellular | 4.1.1.37 | MPAL_RS06550 or MetaCyc_GI2F_1343_MONOMER | -
MNXR5288_i: Uroporphyrinogen-III carboxy-lyase | 4 H(+) + uroporphyrinogen III(8-) <=> 4 CO(2) + coproporphyrinogen III(4-) | intracellular | 4.1.1.37 | MPAL_RS06550 or MetaCyc_GI2F_1343_MONOMER | -
MNXR60512_i: R07774 | CO(2) + S-adenosyl-L-homocysteine + cobalt-precorrin-7 <=> S-adenosyl-L-methionine + cobalt-dihydro-precorrin 6 | intracellular | 2.1.1.- | MPAL_RS08530 | -
MNXR32574_i: S-adenosyl-L-methionine:uroporphyrin-III C-methyltransferase | H(+) + 2 S-adenosyl-L-homocysteine + dihydrosirohydrochlorin <=> 2 S-adenosyl-L-methionine + uroporphyrinogen III(8-) | intracellular | 2.1.1.107 | cobA | -
MNXR59918_i: S-adenosyl-L-methionine:cobalt-factor-II C20-methyltransferase | H(+) + S-adenosyl-L-homocysteine + cobalt-factor III <=> S-adenosyl-L-methionine + cobalt-sirohydrochlorin | intracellular | 2.1.1.151 | MPAL_RS08560 | -
MNXR30917_i: R05809 | S-adenosyl-L-homocysteine + cobalt-precorrin 4 <=> S-adenosyl-L-methionine + cobalt-precorrin 3 | intracellular | 2.1.1.131 | cobJ | -
MNXR30918_i: cobalt-precorrin-4 methyltransferase | H(+) + S-adenosyl-L-homocysteine + cobalt-precorrin 5 <=> S-adenosyl-L-methionine + cobalt-precorrin 4 | intracellular | 2.1.1.133 | MPAL_RS08555 | -
MNXR60513_i: S-adenosyl-L-methionine:precorrin-7 C15-methyltransferase (C-12-decarboxylating) | H(+) + S-adenosyl-L-homocysteine + cobalt-precorrin-8X <=> S-adenosyl-L-methionine + cobalt-precorrin-7 | intracellular | 2.1.1.196 | MPAL_RS08565 | -
MNXR32098_i: S-adenosyl-L-methionine:precorrin-4 C20-methyltransferase | H(+) + precorrin-3A(7-) + S-adenosyl-L-homocysteine <=> S-adenosyl-L-methionine + dihydrosirohydrochlorin | intracellular | 2.1.1.130 | MPAL_RS08560 | -
MNXR4114_i: S-adenosyl-L-methionine:precorrin-3B C17-methyltransferase | 2 H(+) + precorrin-4(8-) + S-adenosyl-L-homocysteine <=> precorrin-3B(7-) + S-adenosyl-L-methionine | intracellular | 2.1.1.131 | cobJ | -
MNXR4113_i: S-adenosyl-L-methionine:precorrin-4 C11 methyltransferase | H(+) + precorrin-5(8-) + S-adenosyl-L-homocysteine <=> precorrin-4(8-) + S-adenosyl-L-methionine | intracellular | 2.1.1.133 | MPAL_RS08555 or MetaCyc_GI2F_1766_MONOMER | -
MNXR60511_i: S-adenosyl-L-methionine:cobalt-precorrin-5B (C1)-methyltransferase | 2 H(+) + S-adenosyl-L-homocysteine + cobalt-precorrin-6A <=> S-adenosyl-L-methionine + Cobalt-precorrin 5B | intracellular | 2.1.1.195 | MPAL_RS08535 | -
MNXR60510_i: cobalt-precorrin 5A acylhydrolase | H(+) + acetaldehyde + Cobalt-precorrin 5B <=> 2 H(+) + H2O + cobalt-precorrin 5 | intracellular | 3.7.1.12 | cbiG | -
MNXR32398_i: S-Adenosyl-L-methionine:uroporphyrin-III C-methyltransferase | H(+) + NADH(2-) + sirohydrochlorin <=> NAD(+) + dihydrosirohydrochlorin | intracellular | 1.3.1.76, 2.1.1.107 | MPAL_RS08595 | -
MNXR59917_i: sirohydrochlorin cobalt-lyase | H(+) + cobalt-sirohydrochlorin <=> Co(2+) + sirohydrochlorin | intracellular | 4.99.1.3 | cfbA or MetaCyc_GI2F_697_MONOMER | -
MNXR55153_i: hydrogenobyrinic-acid-a,c-diamide:cobalt cobalt-ligase (ADP-forming) | H2O + ATP + Co(2+) + hydrogenobyrinate a,c-diamide <=> 3 H(+) + ADP + phosphate + cob(II)yrinic acid a,c diamide(4-) | intracellular | 6.6.1.2 | - | -
MNXR36227_i: cobyrinate:L-glutamine amido-ligase (ADP-forming) | 2 H(+) + 2 ADP + 2 L-glutamate + 2 phosphate + cob(II)yrinic acid a,c diamide(4-) <=> cob(II)yrinate(6-) + 2 H2O + 2 ATP + 2 L-glutamine zwitterion | intracellular | 6.3.5.11 | cfbB or MPAL_RS03755 | -
MNXR55166_i: R05814 | cob(II)yrinate(6-) <=> cobalt-precorrin-8X | intracellular | 5.4.1.2 | MPAL_RS08540 | -
MNXR36169_i: R05224 | 2 H2O + 2 ATP + 2 L-glutamine zwitterion + hydrogenobyrinate <=> 2 H(+) + 2 ADP + 2 L-glutamate + 2 phosphate + hydrogenobyrinate a,c-diamide | intracellular | 6.3.5.9 | cfbB or MPAL_RS03755 or MetaCyc_GI2F_694_MONOMER or MetaCyc_GI2F_759_MONOMER or MetaCyc_GI2F_832_MONOMER or MetaCyc_GI2F_871_MONOMER or MetaCyc_GI2F_1818_MONOMER | -
MNXR48752_i: L-glutamate:tRNA(Glu) ligase (AMP-forming) | ATP + L-glutamate + tRNA(Glu) <=> diphosphate(3-) + AMP + L-glutamyl-tRNA(Glu) | intracellular | 6.1.1.17, 6.1.1.24 | MPAL_RS11835 or MetaCyc_GI2F_2430_MONOMER | -
MNXR48203_i: L-glutamate-semialdehyde: NADP+ oxidoreductase(L-glutamyl-tRNA(Glu)-forming) | H(+) + NADPH + L-glutamyl-tRNA(Glu) <=> (S)-4-amino-5-oxopentanoic acid zwitterion + NADP(+) + tRNA(Glu) | intracellular | 1.2.1.70 | hemA or MetaCyc_GI2F_1773_MONOMER | -
MNXR2422_i: (S)-4-Amino-5-oxopentanoate 4,5-aminomutase | 5-aminolevulinate <=> (S)-4-amino-5-oxopentanoic acid zwitterion | intracellular | 5.4.3.8 | hemL or MetaCyc_GI2F_1771_MONOMER | -
MNXR356_i: R05222 | H(+) + GTP + adenosylcobinamide phosphate(1-) <=> diphosphate(3-) + adenosylcobinamide-GDP | intracellular | 2.7.7.62 | MetaCyc_GI2F_2205_MONOMER | -
MNXR496_i: R05223 | H(+) + GMP(3-) + adenosylcobalamin <=> adenosylcobinamide-GDP + alpha-ribazole | intracellular | 2.7.8.26 | cobS or MetaCyc_GI2F_1589_MONOMER | -
MNXR4671_i: R04594 | alpha-ribazole + phosphate <=> alpha-ribazole 5'-phosphate(2-) + H2O | intracellular | 3.1.3.73 | MetaCyc_GI2F_1588_MONOMER | -
MNXR3837_i: Nicotinate-nucleotide:dimethylbenzimidazole phospho-D-ribosyltransferase | H(+) + alpha-ribazole 5'-phosphate(2-) + nicotinate <=> 5,6-dimethylbenzimidazole + nicotinate beta-D-ribonucleotide | intracellular | 2.4.2.21 | - | -
MNXR36170_i: R05225 | 4 H(+) + 4 ADP + adenosylcobyrate + 4 L-glutamate + 4 phosphate <=> adenosylcob(III)yrinate a,c-diamide + 4 H2O + 4 ATP + 4 L-glutamine zwitterion | intracellular | 6.3.5.10 | MPAL_RS09935 or MetaCyc_GI2F_2042_MONOMER | -
MNXR55914_i: S-Adenosyl-L-methionine:uroporphyrin-III C-methyltransferase | H(+) + 2 H(+) + siroheme <=> Fe(2+) + sirohydrochlorin | intracellular | 4.99.1.4 | MPAL_RS08595 or MetaCyc_GI2F_1774_MONOMER | -
MNXR2250_i: Fe(II):oxygen oxidoreductase | 4 H(+) + 4 Fe(2+) + dioxygen <=> 4 Fe(3+) + 2 H2O | intracellular | 1.16.3.1 | MPAL_RS04695 | -
MNXR5287_i: Hydroxymethylbilane hydro-lyase(cyclizing) | H2O + uroporphyrinogen III(8-) <=> preuroporphyrinogen(8-) | intracellular | 4.2.1.75 | MPAL_RS13720 | -
MNXR2980_i: porphobilinogen:(4-[2-carboxyethyl]-3-[carboxymethyl]pyrrol-2-yl)methyltransferase (hydrolysing) | H2O + 4 porphobilinogen(1-) <=> 4 NH4(+) + preuroporphyrinogen(8-) | intracellular | 2.5.1.61, 4.2.1.24, 4.3.1.8 | hemC | -
MNXR4380_i: 5-aminolevulinate hydro-lyase (adding 5-aminolevulinate and cyclizing; porphobilinogen-forming) | H(+) + 2 H2O + porphobilinogen(1-) <=> 2 5-aminolevulinate | intracellular | 4.2.1.24 | hemB or MetaCyc_GI2F_1772_MONOMER | -
MNXR32101_i: Precorrin 8X 11,12-methylmutase | H(+) + precorrin-8X(7-) <=> hydrogenobyrinate | intracellular | 5.4.1.2 | MPAL_RS08540 or MetaCyc_GI2F_1763_MONOMER | -
MNXR494_i: adenosylcobinamide amidohydrolase | H2O + adenosylcobinamide <=> (2R)-2-hydroxypropylammonium + adenosylcobyrate | intracellular | 3.5.1.90 | MPAL_RS13985 or cbiB | -
MNXR468_i: adenosylcobyric acid:(R)-1-aminopropan-2-ol ligase (ADP-forming) | H(+) + adenosylcobinamide + ADP + phosphate <=> (2R)-2-hydroxypropylammonium + ATP + adenosylcobyrate | intracellular | 6.3.1.10 | cbiB or MPAL_RS13985 | -
MNXR469_i: adenosylcobyric acid:(R)-1-aminopropan-2-yl phosphate ligase | H(+) + ADP + adenosylcobinamide phosphate(1-) + phosphate <=> (R)-1-ammoniopropan-2-yl phosphate(1-) + ATP + adenosylcobyrate | intracellular | 6.3.1.10 | cbiB or MetaCyc_GI2F_2287_MONOMER | -
MNXR61165_i: protoporphyrinogen IX:menaquinone oxidoreductase | Protoporphyrin + 3 Menaquinol <=> protoporphyrinogen(2-) + 3 Menaquinone | intracellular | 1.3.5.3 | MPAL_RS08375 | -
MNXR56673_i: protoporphyrinogen-IX:oxygen oxidoreductase | 3 hydrogen peroxide + Protoporphyrin <=> protoporphyrinogen(2-) + 3 dioxygen | intracellular | 1.3.3.4 | MPAL_RS08375 | -

Genes: MPAL_RS04695, MPAL_RS06550, MetaCyc_GI2F_1343_MONOMER, MPAL_RS13720, cobA, hemC, hemB, MetaCyc_GI2F_1772_MONOMER, hemL, MetaCyc_GI2F_1771_MONOMER, hemA, MetaCyc_GI2F_1773_MONOMER, MPAL_RS11835, MetaCyc_GI2F_2430_MONOMER, MPAL_RS08595, MetaCyc_GI2F_1774_MONOMER, cfbA, MetaCyc_GI2F_697_MONOMER, MPAL_RS08560, cobJ, MPAL_RS08555, MPAL_RS08530, MPAL_RS08565, MetaCyc_GI2F_1766_MONOMER, MPAL_RS08540, MetaCyc_GI2F_1763_MONOMER, cfbB, MPAL_RS03755, MetaCyc_GI2F_694_MONOMER, MetaCyc_GI2F_759_MONOMER, MetaCyc_GI2F_832_MONOMER, MetaCyc_GI2F_871_MONOMER, MetaCyc_GI2F_1818_MONOMER, MPAL_RS09935, MetaCyc_GI2F_2042_MONOMER, MPAL_RS13985, cbiB, cobS, MetaCyc_GI2F_1589_MONOMER, MetaCyc_GI2F_2287_MONOMER, cbiG, MPAL_RS08535, MPAL_RS08375, MetaCyc_GI2F_2205_MONOMER, MetaCyc_GI2F_1588_MONOMER